Fatty acid biosynthesis in Legionella pneumophila subsp. pneumophila (strain Philadelphia 1 / ATCC 33152 / DSM 7513)
Subsystem of Path2Models BMID000000140877, a genome-scale metabolic model of Legionella pneumophila subsp. pneumophila (strain Philadelphia 1 / ATCC 33152 / DSM 7513). It holds 44 reactions and 22 genes.
The model assigns no subsystems; reactions are grouped by the KEGG pathway of their KEGG reaction, so a group may be only a fragment of its pathway. Arrows are two-way because the pipeline did not curate directions.

reaction | equation | compartment | EC | gene rule | PMID
R07765 | H(+) + NADH(2-) + (2E)-Octadecenoyl-[acp] ⇌ Octadecanoyl-[acyl-carrier protein] + NAD(+) | intracellular | 1.3.1.93 | lpg1854 | -
Acyl-[acyl-carrier-protein],hydrogen-donor:oxygen oxidoreductase | Oleoyl-[acyl-carrier protein] + 2 H2O + an oxidized electron acceptor ⇌ Octadecanoyl-[acyl-carrier protein] + AH2 + dioxygen | intracellular | 1.14.19.2 | lpg0249 or lpg0558 | -
Hexadecanoyl-[acyl-carrier protein]:malonyl-CoA C-acyltransferase(decarboxylating, oxoacyl- and enoyl-reducing) | H(+) + NADH(2-) + trans-Hexadec-2-enoyl-[acp] ⇌ NAD(+) + palmitoyl-[acyl-carrier protein] | intracellular | 1.3.1.9, 2.3.1.86 | lpg1854 | -
R07762 | CO(2) + 3-Oxostearoyl-[acp] + holo-[acyl-carrier protein] ⇌ carboxyacetyl-[acyl-carrier protein] + palmitoyl-[acyl-carrier protein] | intracellular | 2.3.1.179, 2.3.1.199, 2.3.1.41 | lpg1397 or lpg0102 or lpg0361 or lpg0362 | -
Hexadecanoyl-[acyl-carrier protein:malonyl-CoA C-acyltransferase(decarboxylating, oxoacyl- and enoyl-reducing and thioester-hydrolysing) | H(+) + trans-Hexadec-2-enoyl-[acp] + NADPH ⇌ NADP(+) + palmitoyl-[acyl-carrier protein] | intracellular | 1.3.1.10, 2.3.1.85 | lpg1854 | -
R07763 | H(+) + 3-Oxostearoyl-[acp] + NADPH ⇌ 3-Hydroxyoctadecanoyl-[acp] + NADP(+) | intracellular | 1.1.1.100 | lpg1395 or lpg2231 | -
R07764 | H2O + (2E)-Octadecenoyl-[acp] ⇌ 3-Hydroxyoctadecanoyl-[acp] | intracellular | 4.2.1.134 | lpg0510 | -
(3R)-3-Hydroxypalmitoyl-[acyl-carrier-protein]:NADP+ oxidoreductase | H(+) + 3-oxopalmitoyl-[acyl-carrier protein] + NADPH ⇌ (3R)-3-Hydroxypalmitoyl-[acyl-carrier protein] + NADP(+) | intracellular | 1.1.1.100, 2.3.1.85, 2.3.1.86 | lpg1395 or lpg2231 | -
(3R)-3-Hydroxypalmitoyl-[acyl-carrier-protein] hydro-lyase | H2O + trans-Hexadec-2-enoyl-[acp] ⇌ (3R)-3-Hydroxypalmitoyl-[acyl-carrier protein] | intracellular | 2.3.1.85, 2.3.1.86, 4.2.1.59, 4.2.1.61 | lpg0510 | -
(3R)-3-Hydroxytetradecanoyl-[acyl-carrier-protein]:NADP+ oxidoreductase | H(+) + 3-Oxotetradecanoyl-[acp] + NADPH ⇌ (3R)-3-Hydroxytetradecanoyl-[acyl-carrier protein] + NADP(+) | intracellular | 1.1.1.100, 2.3.1.85, 2.3.1.86 | lpg1395 or lpg2231 | -
(3R)-3-Hydroxypalmitoyl-[acyl-carrier-protein] hydro-lyase | H2O + trans-Tetradec-2-enoyl-[acp] ⇌ (3R)-3-Hydroxytetradecanoyl-[acyl-carrier protein] | intracellular | 2.3.1.85, 2.3.1.86, 4.2.1.59, 4.2.1.61 | lpg0510 | -
(3R)-3-Hydroxydodecanoyl-[acyl-carrier-protein]:NADP+ oxidoreductase | H(+) + 3-Oxododecanoyl-[acp] + NADPH ⇌ (R)-3-Hydroxydodecanoyl-[acp] + NADP(+) | intracellular | 1.1.1.100, 2.3.1.85, 2.3.1.86 | lpg1395 or lpg2231 | -
(3R)-3-Hydroxybutanoyl-[acyl-carrier-protein] hydro-lyase | H2O + trans-Dodec-2-enoyl-[acp] ⇌ (R)-3-Hydroxydodecanoyl-[acp] | intracellular | 2.3.1.85, 2.3.1.86, 4.2.1.58, 4.2.1.59, 4.2.1.60, 4.2.1.61 | lpg0510 | -
(3R)-3-Hydroxydecanoyl-[acyl-carrier-protein]:NADP+ oxidoreductase | H(+) + 3-Oxodecanoyl-[acp] + NADPH ⇌ (3R)-3-Hydroxydecanoyl-[acyl-carrier protein] + NADP(+) | intracellular | 1.1.1.100, 2.3.1.85, 2.3.1.86 | lpg1395 or lpg2231 | -
(3R)-3-Hydroxybutanoyl-[acyl-carrier-protein] hydro-lyase | H2O + trans-Dec-2-enoyl-[acp] ⇌ (3R)-3-Hydroxydecanoyl-[acyl-carrier protein] | intracellular | 2.3.1.85, 2.3.1.86, 4.2.1.58, 4.2.1.59, 4.2.1.60, 4.2.1.61 | lpg0510 | -
(3R)-3-Hydroxyoctanoyl-[acyl-carrier-protein]:NADP+ oxidoreductase | H(+) + 3-Oxooctanoyl-[acp] + NADPH ⇌ (3R)-3-Hydroxyoctanoyl-[acyl-carrier protein] + NADP(+) | intracellular | 1.1.1.100, 2.3.1.85, 2.3.1.86 | lpg1395 or lpg2231 | -
(3R)-3-Hydroxybutanoyl-[acyl-carrier-protein] hydro-lyase | H2O + trans-Oct-2-enoyl-[acp] ⇌ (3R)-3-Hydroxyoctanoyl-[acyl-carrier protein] | intracellular | 2.3.1.85, 2.3.1.86, 4.2.1.58, 4.2.1.59, 4.2.1.61 | lpg0510 | -
(3R)-3-Hydroxyhexanoyl-[acyl-carrier-protein]:NADP+ oxidoreductase | H(+) + 3-Oxohexanoyl-[acp] + NADPH ⇌ (R)-3-Hydroxyhexanoyl-[acp] + NADP(+) | intracellular | 1.1.1.100, 2.3.1.85, 2.3.1.86 | lpg1395 or lpg2231 | -
(3R)-3-Hydroxybutanoyl-[acyl-carrier-protein] hydro-lyase | H2O + trans-Hex-2-enoyl-[acp] ⇌ (R)-3-Hydroxyhexanoyl-[acp] | intracellular | 2.3.1.85, 2.3.1.86, 4.2.1.58, 4.2.1.59 | lpg0510 | -
(3R)-3-Hydroxybutanoyl-[acyl-carrier protein]:NADP+ oxidoreductase | H(+) + acetoacetyl-[acyl-carrier protein] + NADPH ⇌ NADP(+) + (3R)-3-Hydroxybutanoyl-[acyl-carrier protein] | intracellular | 1.1.1.100, 2.3.1.85, 2.3.1.86 | lpg1395 or lpg2231 | -
(3R)-3-Hydroxybutanoyl-[acyl-carrier-protein] hydro-lyase | H2O + But-2-enoyl-[acyl-carrier protein] ⇌ (3R)-3-Hydroxybutanoyl-[acyl-carrier protein] | intracellular | 4.2.1.58, 4.2.1.59 | lpg0510 | -
Tetradecanoyl-[acyl-carrier protein]:malonyl-CoA C-acyltransferase(decarboxylating, oxoacyl- and enoyl-reducing and thioester-hydrolysing) | H(+) + trans-Tetradec-2-enoyl-[acp] + NADPH ⇌ NADP(+) + myristoyl-[acyl-carrier protein] | intracellular | 1.3.1.10, 2.3.1.85 | lpg1854 | -
Tetradecanoyl-[acyl-carrier protein]:malonyl-[acyl-carrier-protein] C-acyltransferase (decarboxylating) | CO(2) + 3-oxopalmitoyl-[acyl-carrier protein] + holo-[acyl-carrier protein] ⇌ carboxyacetyl-[acyl-carrier protein] + myristoyl-[acyl-carrier protein] | intracellular | 2.3.1.179, 2.3.1.180, 2.3.1.41, 2.3.1.85, 2.3.1.86 | lpg1397 or lpg0102 or lpg0361 or lpg0362 | -
Acyl-[acyl-carrier-protein]:malonyl-[acyl-carrier-protein] C-acyltransferase (decarboxylating) | acetyl-[acyl-carrier protein] + carboxyacetyl-[acyl-carrier protein] ⇌ acetoacetyl-[acyl-carrier protein] + CO(2) + holo-[acyl-carrier protein] | intracellular | 2.3.1.179, 2.3.1.180, 2.3.1.41, 2.3.1.85, 2.3.1.86 | lpg1393 or lpg1631 or lpg2228 or lpg2232 or lpg0102 or lpg0361 or lpg0362 or lpg1397 | -
acetyl-CoA:[acyl-carrier-protein] S-acetyltransferase | CoA + acetyl-[acyl-carrier protein] ⇌ acetyl-CoA(4-) + holo-[acyl-carrier protein] | intracellular | 2.3.1.179, 2.3.1.180, 2.3.1.38, 2.3.1.41, 2.3.1.85, 2.3.1.86 | lpg1393 or lpg1631 or lpg2228 or lpg2232 | -
dodecanoyl-[acyl-carrier-protein]:malonyl-[acyl-carrier-protein] C-acyltransferase (decarboxylating) | CO(2) + 3-Oxotetradecanoyl-[acp] + holo-[acyl-carrier protein] ⇌ carboxyacetyl-[acyl-carrier protein] + a dodecanoyl-[acp] | intracellular | 2.3.1.179, 2.3.1.180, 2.3.1.41, 2.3.1.85, 2.3.1.86 | lpg1397 or lpg0102 or lpg0361 or lpg0362 | -
Dodecanoyl-[acyl-carrier protein]:malonyl-CoA C-acyltransferase(decarboxylating, oxoacyl- and enoyl-reducing) | H(+) + NADH(2-) + trans-Dodec-2-enoyl-[acp] ⇌ a dodecanoyl-[acp] + NAD(+) | intracellular | 1.3.1.9, 2.3.1.86 | lpg1854 | -
Dodecanoyl-[acyl-carrier protein]: malonyl-CoA C-acyltransferase(decarboxylating, oxoacyl- and enoyl-reducing and thioester-hydrolysing) | H(+) + trans-Dodec-2-enoyl-[acp] + NADPH ⇌ NADP(+) + a dodecanoyl-[acp] | intracellular | 1.3.1.10, 2.3.1.85 | lpg1854 | -
Decanoyl-[acyl-carrier protein]:malonyl-CoA C-acyltransferase(decarboxylating, oxoacyl- and enoyl-reducing and thioester-hydrolysing) | H(+) + trans-Dec-2-enoyl-[acp] + NADPH ⇌ decanoyl-[acyl-carrier protein] + NADP(+) | intracellular | 1.3.1.10, 2.3.1.85 | lpg1854 | -
Decanoyl-[acyl-carrier protein]:malonyl-[acyl-carrier-protein] C-acyltransferase (decarboxylating) | CO(2) + 3-Oxododecanoyl-[acp] + holo-[acyl-carrier protein] ⇌ decanoyl-[acyl-carrier protein] + carboxyacetyl-[acyl-carrier protein] | intracellular | 2.3.1.179, 2.3.1.180, 2.3.1.41, 2.3.1.85, 2.3.1.86 | lpg1397 or lpg0102 or lpg0361 or lpg0362 | -
Decanoyl-[acyl-carrier protein]:malonyl-CoA C-acyltransferase(decarboxylating, oxoacyl- and enoyl-reducing) | H(+) + NADH(2-) + trans-Dec-2-enoyl-[acp] ⇌ decanoyl-[acyl-carrier protein] + NAD(+) | intracellular | 1.3.1.9, 2.3.1.86 | lpg1854 | -
Tetradecanoyl-[acyl-carrier protein]:malonyl-CoA C-acyltransferase(decarboxylating, oxoacyl- and enoyl-reducing) | H(+) + NADH(2-) + trans-Tetradec-2-enoyl-[acp] ⇌ myristoyl-[acyl-carrier protein] + NAD(+) | intracellular | 1.3.1.9, 2.3.1.86 | lpg1854 | -
Octanoyl-[acyl-carrier protein]:malonyl-CoA C-acyltransferase(decarboxylating, oxoacyl- and enoyl-reducing) | H(+) + NADH(2-) + trans-Oct-2-enoyl-[acp] ⇌ NAD(+) + octanoyl-[acyl-carrier protein] | intracellular | 1.3.1.9, 2.3.1.86 | lpg1854 | -
Hexanoyl-[acyl-carrier protein]:malonyl-CoA C-acyltransferase(decarboxylating, oxoacyl- and enoyl-reducing) | H(+) + NADH(2-) + trans-Hex-2-enoyl-[acp] ⇌ Hexanoyl-[acp] + NAD(+) | intracellular | 1.3.1.9, 2.3.1.86 | lpg1854 | -
hexanoyl-[acyl-carrier protein]:malonyl-[acyl-carrier-protein] C-acyltransferase (decarboxylating) | CO(2) + 3-Oxooctanoyl-[acp] + holo-[acyl-carrier protein] ⇌ carboxyacetyl-[acyl-carrier protein] + Hexanoyl-[acp] | intracellular | 2.3.1.179, 2.3.1.180, 2.3.1.41, 2.3.1.85, 2.3.1.86 | lpg1397 or lpg0102 or lpg0361 or lpg0362 | -
Hexanoyl-[acyl-carrier protein]:oxoacyl- and enoyl-reducing and thioester-hydrolysing) | H(+) + trans-Hex-2-enoyl-[acp] + NADPH ⇌ Hexanoyl-[acp] + NADP(+) | intracellular | 1.3.1.10, 2.3.1.85 | lpg1854 | -
Octanoyl-[acyl-carrier protein]:malonyl-CoA C-acyltransferase(decarboxylating, oxoacyl- and enoyl-reducing and thioester-hydrolysing) | H(+) + trans-Oct-2-enoyl-[acp] + NADPH ⇌ NADP(+) + octanoyl-[acyl-carrier protein] | intracellular | 1.3.1.10, 2.3.1.85 | lpg1854 | -
Butyryl-[acyl-carrier protein]:malonyl-CoA C-acyltransferase(decarboxylating, oxoacyl- and enoyl-reducing and thioester-hydrolysing) | H(+) + But-2-enoyl-[acyl-carrier protein] + NADPH ⇌ Butyryl-[acp] + NADP(+) | intracellular | 1.3.1.10 | lpg1854 | -
butyryl-[acyl-carrier protein]:malonyl-[acyl-carrier-protein] C-acyltransferase (decarboxylating) | CO(2) + 3-Oxohexanoyl-[acp] + holo-[acyl-carrier protein] ⇌ carboxyacetyl-[acyl-carrier protein] + Butyryl-[acp] | intracellular | 2.3.1.179, 2.3.1.180, 2.3.1.41, 2.3.1.85, 2.3.1.86 | lpg1397 or lpg0102 or lpg0361 or lpg0362 | -
Butyryl-[acyl-carrier protein]:malonyl-CoA C-acyltransferase(decarboxylating, oxoacyl- and enoyl-reducing) | H(+) + NADH(2-) + But-2-enoyl-[acyl-carrier protein] ⇌ Butyryl-[acp] + NAD(+) | intracellular | 1.3.1.9, 2.3.1.86 | lpg1854 | -
Octanoyl-[acyl-carrier protein]:malonyl-[acyl-carrier-protein] C-acyltransferase (decarboxylating) | CO(2) + 3-Oxodecanoyl-[acp] + holo-[acyl-carrier protein] ⇌ carboxyacetyl-[acyl-carrier protein] + octanoyl-[acyl-carrier protein] | intracellular | 2.3.1.179, 2.3.1.180, 2.3.1.41, 2.3.1.85, 2.3.1.86 | lpg1397 or lpg0102 or lpg0361 or lpg0362 | -
Malonyl-CoA:[acyl-carrier-protein] S-malonyltransferase | CoA + carboxyacetyl-[acyl-carrier protein] ⇌ malonyl-CoA(5-) + holo-[acyl-carrier protein] | intracellular | 2.3.1.0, 2.3.1.39, 2.3.1.85, 2.3.1.86 | lpg1394 | -
Acetyl-CoA:carbon-dioxide ligase (ADP-forming) | H(+) + malonyl-CoA(5-) + ADP + phosphate ⇌ acetyl-CoA(4-) + ATP + bicarbonate | intracellular | 6.4.1.2 | lpg0462 or lpg0463 or lpg0785 or lpg1341 | -
Palmitate:CoA ligase (AMP-forming) | diphosphate(3-) + AMP + palmitoyl-CoA ⇌ palmitate + CoA + ATP | intracellular | 6.2.1.12, 6.2.1.3 | lpg1127 or lpg1554 or lpg2230 | -

Genes: lpg1854, lpg0510, lpg1397, lpg0102, lpg0361, lpg0362, lpg1395, lpg2231, lpg1393, lpg1631, lpg2228, lpg2232, lpg1394, lpg1127, lpg1554, lpg2230, lpg0462, lpg0463, lpg0785, lpg1341, lpg0249, lpg0558